Arachidonic acid metabolism in Homo sapiens
Subsystem of blankName (saracardoso/Metabolic_Models), a genome-scale metabolic model of Homo sapiens. It holds 118 reactions and 107 genes.

1. MAR00931, EC 1.14.14.1
   arachidonate + H+ + NADPH + O2 => 7-HETE + H2O + NADP+  (cytosol)
   Genes: CYP3A43 or CYP2D6 or CYP3A5 or CYP2C18 or CYP2E1 or CYP2J2 or CYP19A1 or CYP1B1 or CYP2C9 or CYP2C8 or CYP1A1 or CYP1A2 or CYP4B1 or CYP2U1 or CYP3A4 or CYP3A7 or CYP2C19 or CYP2S1 or CYP4F11 or CYP4Z1 or CYP4F12 or CYP4X1 or CYP4F8 or CYP2B6 or CYP2F1 or CYP2A13 or CYP2A7 or CYP2A6 or CYP3A7-CYP3A51P

2. MAR00932, EC 1.14.14.1
   arachidonate + H+ + NADPH + O2 => 8-HETE + H2O + NADP+  (cytosol)
   Genes: CYP3A43 or CYP2D6 or CYP3A5 or CYP2C18 or CYP2E1 or CYP2J2 or CYP19A1 or CYP1B1 or CYP2C9 or CYP2C8 or CYP1A1 or CYP1A2 or CYP4B1 or CYP2U1 or CYP3A4 or CYP3A7 or CYP2C19 or CYP2S1 or CYP4F11 or CYP4Z1 or CYP4F12 or CYP4X1 or CYP4F8 or CYP2B6 or CYP2F1 or CYP2A13 or CYP2A7 or CYP2A6 or CYP3A7-CYP3A51P

3. MAR00933, EC 1.14.14.1
   arachidonate + H+ + NADPH + O2 => 9-HETE + H2O + NADP+  (cytosol)
   Genes: CYP3A43 or CYP2D6 or CYP3A5 or CYP2C18 or CYP2E1 or CYP2J2 or CYP19A1 or CYP1B1 or CYP2C9 or CYP2C8 or CYP1A1 or CYP1A2 or CYP4B1 or CYP2U1 or CYP3A4 or CYP3A7 or CYP2C19 or CYP2S1 or CYP4F11 or CYP4Z1 or CYP4F12 or CYP4X1 or CYP4F8 or CYP2B6 or CYP2F1 or CYP2A13 or CYP2A7 or CYP2A6 or CYP3A7-CYP3A51P

4. MAR00934, EC 1.14.14.1
   arachidonate + H+ + NADPH + O2 => 10-HETE + H2O + NADP+  (cytosol)
   Genes: CYP3A43 or CYP2D6 or CYP3A5 or CYP2C18 or CYP2E1 or CYP2J2 or CYP19A1 or CYP1B1 or CYP2C9 or CYP2C8 or CYP1A1 or CYP1A2 or CYP4B1 or CYP2U1 or CYP3A4 or CYP3A7 or CYP2C19 or CYP2S1 or CYP4F11 or CYP4Z1 or CYP4F12 or CYP4X1 or CYP4F8 or CYP2B6 or CYP2F1 or CYP2A13 or CYP2A7 or CYP2A6 or CYP3A7-CYP3A51P Closed in the default model.

5. MAR00935, EC 1.14.14.1
   arachidonate + H+ + NADPH + O2 => 11-HETE + H2O + NADP+  (cytosol)
   Genes: CYP3A43 or CYP2D6 or CYP3A5 or CYP2C18 or CYP2E1 or CYP2J2 or CYP19A1 or CYP1B1 or CYP2C9 or CYP2C8 or CYP1A1 or CYP1A2 or CYP4B1 or CYP2U1 or CYP3A4 or CYP3A7 or CYP2C19 or CYP2S1 or CYP4F11 or CYP4Z1 or CYP4F12 or CYP4X1 or CYP4F8 or CYP2B6 or CYP2F1 or CYP2A13 or CYP2A7 or CYP2A6 or CYP3A7-CYP3A51P

6. MAR00936, EC 1.14.14.1
   arachidonate + H+ + NADPH + O2 => 13-HETE + H2O + NADP+  (cytosol)
   Genes: CYP3A43 or CYP2D6 or CYP3A5 or CYP2C18 or CYP2E1 or CYP2J2 or CYP19A1 or CYP1B1 or CYP2C9 or CYP2C8 or CYP1A1 or CYP1A2 or CYP4B1 or CYP2U1 or CYP3A4 or CYP3A7 or CYP2C19 or CYP2S1 or CYP4F11 or CYP4Z1 or CYP4F12 or CYP4X1 or CYP4F8 or CYP2B6 or CYP2F1 or CYP2A13 or CYP2A7 or CYP2A6 or CYP3A7-CYP3A51P

7. MAR00937, EC 1.14.14.1
   arachidonate + H+ + NADPH + O2 => 16(R)-HETE + H2O + NADP+  (cytosol)
   Genes: CYP3A43 or CYP2D6 or CYP3A5 or CYP2C18 or CYP2E1 or CYP2J2 or CYP19A1 or CYP1B1 or CYP2C9 or CYP2C8 or CYP1A1 or CYP1A2 or CYP4B1 or CYP2U1 or CYP3A4 or CYP3A7 or CYP2C19 or CYP2S1 or CYP4F11 or CYP4Z1 or CYP4F12 or CYP4X1 or CYP4F8 or CYP2B6 or CYP2F1 or CYP2A13 or CYP2A7 or CYP2A6

8. MAR00938, EC 1.14.14.1
   arachidonate + H+ + NADPH + O2 => 17-HETE + H2O + NADP+  (cytosol)
   Genes: CYP3A43 or CYP2D6 or CYP3A5 or CYP2C18 or CYP2E1 or CYP2J2 or CYP19A1 or CYP1B1 or CYP2C9 or CYP2C8 or CYP1A1 or CYP1A2 or CYP4B1 or CYP2U1 or CYP3A4 or CYP3A7 or CYP2C19 or CYP2S1 or CYP4F11 or CYP4Z1 or CYP4F12 or CYP4X1 or CYP4F8 or CYP2B6 or CYP2F1 or CYP2A13 or CYP2A7 or CYP2A6 or CYP3A7-CYP3A51P

9. MAR00939, EC 1.14.14.1
   arachidonate + H+ + NADPH + O2 => 18-HETE + H2O + NADP+  (cytosol)
   Genes: CYP3A43 or CYP2D6 or CYP3A5 or CYP2C18 or CYP2E1 or CYP2J2 or CYP19A1 or CYP1B1 or CYP2C9 or CYP2C8 or CYP1A1 or CYP1A2 or CYP4B1 or CYP2U1 or CYP3A4 or CYP3A7 or CYP2C19 or CYP2S1 or CYP4F11 or CYP4Z1 or CYP4F12 or CYP4X1 or CYP4F8 or CYP2B6 or CYP2F1 or CYP2A13 or CYP2A7 or CYP2A6 or CYP3A7-CYP3A51P

10. MAR00940, EC 1.14.14.1
   arachidonate + H+ + NADPH + O2 => 19(S)-HETE + H2O + NADP+  (cytosol)
   Genes: CYP3A43 or CYP2D6 or CYP3A5 or CYP2C18 or CYP2E1 or CYP2J2 or CYP19A1 or CYP1B1 or CYP2C9 or CYP2C8 or CYP1A1 or CYP1A2 or CYP4B1 or CYP2U1 or CYP3A4 or CYP3A7 or CYP2C19 or CYP2S1 or CYP4F11 or CYP4Z1 or CYP4F12 or CYP4X1 or CYP4F8 or CYP2B6 or CYP2F1 or CYP2A13 or CYP2A7 or CYP2A6

11. MAR00941, EC 1.14.15.3
   arachidonate + H+ + NADPH + O2 => 20-hydroxy-arachidonate + H2O + NADP+  (cytosol)
   Genes: CYP4A22 or CYP4A11 Closed in the default model.

12. MAR00942, EC 1.14.14.1
   arachidonate + H+ + NADPH + O2 => 5,6-EET + H2O + NADP+  (cytosol)
   Genes: CYP3A43 or CYP2D6 or CYP3A5 or CYP2C18 or CYP2E1 or CYP2J2 or CYP19A1 or CYP1B1 or CYP2C9 or CYP2C8 or CYP1A1 or CYP1A2 or CYP4B1 or CYP2U1 or CYP3A4 or CYP3A7 or CYP2C19 or CYP2S1 or CYP4F11 or CYP4Z1 or CYP4F12 or CYP4X1 or CYP4F8 or CYP2B6 or CYP2F1 or CYP2A13 or CYP2A7 or CYP2A6 Closed in the default model.

13. MAR00945, EC 3.3.2.9, 3.3.2.10
   5,6-EET + H2O => 5,6-DHET  (cytosol)
   Genes: EPHX2 or EPHX1

14. MAR00943, EC 1.14.14.1
   arachidonate + FADH2 + O2 => 5,6-EET + FAD + H2O  (cytosol)
   Genes: CYP3A43 or CYP2D6 or CYP3A5 or CYP2C18 or CYP2E1 or CYP2J2 or CYP19A1 or CYP1B1 or CYP2C9 or CYP2C8 or CYP1A1 or CYP1A2 or CYP4B1 or CYP2U1 or CYP3A4 or CYP3A7 or CYP2C19 or CYP2S1 or CYP4F11 or CYP4Z1 or CYP4F12 or CYP4X1 or CYP4F8 or CYP2B6 or CYP2F1 or CYP2A13 or CYP2A7 or CYP2A6 or CYP3A7-CYP3A51P
   Evidence: PMID 8651708 Closed in the default model.

15. MAR00944, EC 1.14.14.1
   arachidonate + FADH2 + O2 => 5,6-EET + FAD + H2O  (endoplasmic reticulum)
   Genes: CYP3A43 or CYP2D6 or CYP3A5 or CYP2C18 or CYP2E1 or CYP2J2 or CYP19A1 or CYP1B1 or CYP2C9 or CYP2C8 or CYP1A1 or CYP1A2 or CYP4B1 or CYP2U1 or CYP3A4 or CYP3A7 or CYP2C19 or CYP2S1 or CYP4F11 or CYP4Z1 or CYP4F12 or CYP4X1 or CYP4F8 or CYP2B6 or CYP2F1 or CYP2A13 or CYP2A7 or CYP2A6 or CYP3A7-CYP3A51P
   Evidence: PMID 8651708

16. MAR00946, EC 1.14.14.1
   arachidonate + H+ + NADPH + O2 => 8,9-EET + H2O + NADP+  (cytosol)
   Genes: CYP3A43 or CYP2D6 or CYP3A5 or CYP2C18 or CYP2E1 or CYP2J2 or CYP19A1 or CYP1B1 or CYP2C9 or CYP2C8 or CYP1A1 or CYP1A2 or CYP4B1 or CYP2U1 or CYP3A4 or CYP3A7 or CYP2C19 or CYP2S1 or CYP4F11 or CYP4Z1 or CYP4F12 or CYP4X1 or CYP4F8 or CYP2B6 or CYP2F1 or CYP2A13 or CYP2A7 or CYP2A6 Closed in the default model.

17. MAR00949, EC 3.3.2.9, 3.3.2.10
   8,9-EET + H2O => 8,9-DHET  (cytosol)
   Genes: EPHX2 or EPHX1

18. MAR00947, EC 1.14.14.1
   arachidonate + FADH2 + O2 => 8,9-EET + FAD + H2O  (cytosol)
   Genes: CYP3A43 or CYP2D6 or CYP3A5 or CYP2C18 or CYP2E1 or CYP2J2 or CYP19A1 or CYP1B1 or CYP2C9 or CYP2C8 or CYP1A1 or CYP1A2 or CYP4B1 or CYP2U1 or CYP3A4 or CYP3A7 or CYP2C19 or CYP2S1 or CYP4F11 or CYP4Z1 or CYP4F12 or CYP4X1 or CYP4F8 or CYP2B6 or CYP2F1 or CYP2A13 or CYP2A7 or CYP2A6 or CYP3A7-CYP3A51P
   Evidence: PMID 8651708 Closed in the default model.

19. MAR00948, EC 1.14.14.1
   arachidonate + FADH2 + O2 => 8,9-EET + FAD + H2O  (endoplasmic reticulum)
   Genes: CYP3A43 or CYP2D6 or CYP3A5 or CYP2C18 or CYP2E1 or CYP2J2 or CYP19A1 or CYP1B1 or CYP2C9 or CYP2C8 or CYP1A1 or CYP1A2 or CYP4B1 or CYP2U1 or CYP3A4 or CYP3A7 or CYP2C19 or CYP2S1 or CYP4F11 or CYP4Z1 or CYP4F12 or CYP4X1 or CYP4F8 or CYP2B6 or CYP2F1 or CYP2A13 or CYP2A7 or CYP2A6 or CYP3A7-CYP3A51P
   Evidence: PMID 8651708

20. MAR00950, EC 1.14.14.1
   arachidonate + H+ + NADPH + O2 => 11,12-EET + H2O + NADP+  (cytosol)
   Genes: CYP3A43 or CYP2D6 or CYP3A5 or CYP2C18 or CYP2E1 or CYP2J2 or CYP19A1 or CYP1B1 or CYP2C9 or CYP2C8 or CYP1A1 or CYP1A2 or CYP4B1 or CYP2U1 or CYP3A4 or CYP3A7 or CYP2C19 or CYP2S1 or CYP4F11 or CYP4Z1 or CYP4F12 or CYP4X1 or CYP4F8 or CYP2B6 or CYP2F1 or CYP2A13 or CYP2A7 or CYP2A6 Closed in the default model.

21. MAR00953, EC 3.3.2.9, 3.3.2.10
   11,12-EET + H2O => 11,12-DHET  (cytosol)
   Genes: EPHX2 or EPHX1

22. MAR01065, EC 1.1.1.35, 1.3.3.6, 2.3.1.154, 2.3.1.16, 3.1.2.2, 4.2.1.17, 5.1.99.4, 6.2.1.-
   11,12-EET + ATP + CoA + 2 H2O + NAD+ + O2 => 9,10-epoxy-(6Z,12Z)-octadecadienoic acid + acetyl-CoA + AMP + H2O2 + NADH + PPi  (cytosol)
   Genes: ACAA1 or HSD17B10 or HADHA or ACOX3 or ACOT7 or ACOT8 or ACOT2 or ECHS1 or SLC27A1 or HSD17B4 or BAAT or HADHB or HADH or SLC27A2 or SLC27A3 or AASDH or ACOX1 or ACSF2 or SLC27A4 or ACAA2 or ACSF3 or ACOT4 or ACOT1 or AMACR

23. MAR01066, EC 1.1.1.35, 1.3.3.6, 2.3.1.154, 2.3.1.16, 3.1.2.2, 4.2.1.17, 5.1.99.4, 6.2.1.-
   9,10-epoxy-(6Z,12Z)-octadecadienoic acid + ATP + CoA + 2 H2O + NAD+ + O2 => 7,8-epoxy-(4Z,10Z)-hexadecadienoic acid + acetyl-CoA + AMP + 2 H+ + H2O2 + NADH + PPi  (cytosol)
   Genes: ACAA1 or HSD17B10 or HADHA or ACOX3 or ACOT7 or ACOT8 or ACOT2 or ECHS1 or SLC27A1 or HSD17B4 or BAAT or HADHB or HADH or SLC27A2 or SLC27A3 or AASDH or ACOX1 or ACSF2 or SLC27A4 or ACAA2 or ACSF3 or ACOT4 or ACOT1 or AMACR

24. MAR01067, EC 1.1.1.35, 1.3.3.6, 2.3.1.154, 2.3.1.16, 3.1.2.2, 4.2.1.17, 5.1.99.4, 6.2.1.-
   7,8-epoxy-(4Z,10Z)-hexadecadienoic acid + ATP + CoA + 2 H2O + NAD+ + O2 => 5,6-epoxy-(8Z)-tetradecenoic acid + acetyl-CoA + AMP + H2O2 + NADH + PPi  (cytosol)
   Genes: ACAA1 or HSD17B10 or HADHA or ACOX3 or ACOT7 or ACOT8 or ACOT2 or ECHS1 or SLC27A1 or HSD17B4 or BAAT or HADHB or HADH or SLC27A2 or SLC27A3 or AASDH or ACOX1 or ACSF2 or SLC27A4 or ACAA2 or ACSF3 or ACOT4 or ACOT1 or AMACR

25. MAR00951, EC 1.14.14.1
   arachidonate + FADH2 + O2 => 11,12-EET + FAD + H2O  (cytosol)
   Genes: CYP3A43 or CYP2D6 or CYP3A5 or CYP2C18 or CYP2E1 or CYP2J2 or CYP19A1 or CYP1B1 or CYP2C9 or CYP2C8 or CYP1A1 or CYP1A2 or CYP4B1 or CYP2U1 or CYP3A4 or CYP3A7 or CYP2C19 or CYP2S1 or CYP4F11 or CYP4Z1 or CYP4F12 or CYP4X1 or CYP4F8 or CYP2B6 or CYP2F1 or CYP2A13 or CYP2A7 or CYP2A6 or CYP3A7-CYP3A51P
   Evidence: PMID 8651708 Closed in the default model.

26. MAR00954, EC 1.14.14.1
   arachidonate + H+ + NADPH + O2 => 14,15-EET + H2O + NADP+  (cytosol)
   Genes: CYP3A43 or CYP2D6 or CYP3A5 or CYP2C18 or CYP2E1 or CYP2J2 or CYP19A1 or CYP1B1 or CYP2C9 or CYP2C8 or CYP1A1 or CYP1A2 or CYP4B1 or CYP2U1 or CYP3A4 or CYP3A7 or CYP2C19 or CYP2S1 or CYP4F11 or CYP4Z1 or CYP4F12 or CYP4X1 or CYP4F8 or CYP2B6 or CYP2F1 or CYP2A13 or CYP2A7 or CYP2A6 Closed in the default model.

27. MAR00957, EC 3.3.2.9, 3.3.2.10
   14,15-EET + H2O => 14,15-DHET  (cytosol)
   Genes: EPHX2 or EPHX1

28. MAR01068, EC 1.1.1.35, 1.3.3.6, 2.3.1.154, 2.3.1.16, 3.1.2.2, 4.2.1.17, 5.1.99.4, 6.2.1.-
   14,15-EET + ATP + CoA + 2 H2O + NAD+ + O2 => 12,13-epoxy-(6Z,9Z)-octadecadienoic acid + acetyl-CoA + AMP + H2O2 + NADH + PPi  (cytosol)
   Genes: ACAA1 or HSD17B10 or HADHA or ACOX3 or ACOT7 or ACOT8 or ACOT2 or ECHS1 or SLC27A1 or HSD17B4 or BAAT or HADHB or HADH or SLC27A2 or SLC27A3 or AASDH or ACOX1 or ACSF2 or SLC27A4 or ACAA2 or ACSF3 or ACOT4 or ACOT1 or AMACR

29. MAR01069, EC 1.1.1.35, 1.3.3.6, 2.3.1.154, 2.3.1.16, 3.1.2.2, 4.2.1.17, 5.1.99.4, 6.2.1.-
   12,13-epoxy-(6Z,9Z)-octadecadienoic acid + ATP + CoA + 2 H2O + NAD+ + O2 => 10,11-epoxy-(4Z,7Z)-hexadecadienoic acid + acetyl-CoA + AMP + 2 H+ + H2O2 + NADH + PPi  (cytosol)
   Genes: ACAA1 or HSD17B10 or HADHA or ACOX3 or ACOT7 or ACOT8 or ACOT2 or ECHS1 or SLC27A1 or HSD17B4 or BAAT or HADHB or HADH or SLC27A2 or SLC27A3 or AASDH or ACOX1 or ACSF2 or SLC27A4 or ACAA2 or ACSF3 or ACOT4 or ACOT1 or AMACR

30. MAR01070, EC 1.1.1.35, 1.3.3.6, 2.3.1.154, 2.3.1.16, 3.1.2.2, 4.2.1.17, 5.1.99.4, 6.2.1.-
   10,11-epoxy-(4Z,7Z)-hexadecadienoic acid + ATP + CoA + H+ + 2 H2O + NAD+ + O2 => 8,9-epoxy-(5Z)-tetradecenoic acid + acetyl-CoA + AMP + H2O2 + NADH + PPi  (cytosol)
   Genes: ACAA1 or HSD17B10 or HADHA or ACOX3 or ACOT7 or ACOT8 or ACOT2 or ECHS1 or SLC27A1 or HSD17B4 or BAAT or HADHB or HADH or SLC27A2 or SLC27A3 or AASDH or ACOX1 or ACSF2 or SLC27A4 or ACAA2 or ACSF3 or ACOT4 or ACOT1 or AMACR

31. MAR00955, EC 1.14.14.1
   arachidonate + FADH2 + O2 => 14,15-EET + FAD + H2O  (cytosol)
   Genes: CYP3A43 or CYP2D6 or CYP3A5 or CYP2C18 or CYP2E1 or CYP2J2 or CYP19A1 or CYP1B1 or CYP2C9 or CYP2C8 or CYP1A1 or CYP1A2 or CYP4B1 or CYP2U1 or CYP3A4 or CYP3A7 or CYP2C19 or CYP2S1 or CYP4F11 or CYP4Z1 or CYP4F12 or CYP4X1 or CYP4F8 or CYP2B6 or CYP2F1 or CYP2A13 or CYP2A7 or CYP2A6 or CYP3A7-CYP3A51P
   Evidence: PMID 8651708 Closed in the default model.

32. MAR00956, EC 1.14.14.1
   arachidonate + FADH2 + O2 => 14,15-EET + FAD + H2O  (endoplasmic reticulum)
   Genes: CYP3A43 or CYP2D6 or CYP3A5 or CYP2C18 or CYP2E1 or CYP2J2 or CYP19A1 or CYP1B1 or CYP2C9 or CYP2C8 or CYP1A1 or CYP1A2 or CYP4B1 or CYP2U1 or CYP3A4 or CYP3A7 or CYP2C19 or CYP2S1 or CYP4F11 or CYP4Z1 or CYP4F12 or CYP4X1 or CYP4F8 or CYP2B6 or CYP2F1 or CYP2A13 or CYP2A7 or CYP2A6 or CYP3A7-CYP3A51P
   Evidence: PMID 8651708

33. MAR00958, EC 1.13.11.34
   arachidonate + O2 => 5(S)-HPETE  (cytosol)
   Genes: ALOX5
   Evidence: PMID 3118366, 3164719, 3006030 Closed in the default model.

34. MAR00959, EC 1.13.11.34
   5(S)-HPETE => H2O + leukotriene A4  (cytosol)
   Genes: ALOX5
   Evidence: PMID 3164719, 3118366, 3006030 Closed in the default model.

35. MAR00960, EC 1.11.1.9
   5(S)-HPETE + 2 GSH => 5(S)-HETE + GSSG + H2O  (cytosol)
   Genes: GPX7 or PRDX6 or GPX8 or GPX4 or GPX2 or GPX6 or GPX3 or GPX5 or GPX1 Closed in the default model.

36. MAR00961, EC 1.13.11.31
   5(S)-HETE + 2 H+ + O2 => H2O + leukotriene B4  (cytosol)
   Genes: ALOX12
   Evidence: PMID 1326548, 7929234 Closed in the default model.

37. Carbonyl Reductase (NADPH), EC 1.1.1.184
   leukotriene B4 + NADP+ <=> 5-oxo-12-HETE + H+ + NADPH  (cytosol)
   Genes: CBR1 or CBR3
   Evidence: PMID 1326548, 7929234

38. MAR00979
   5-oxo-12-HETE <=> 5-oxo-6-trans-LTB4  (cytosol)
   Evidence: PMID 1326548, 7929234

39. MAR00980, EC 1.1.1.184
   5,12-DiHETE + NADP+ <=> 5-oxo-12-HETE + H+ + NADPH  (cytosol)
   Genes: DHRS4 or CBR1 or CBR3
   Evidence: PMID 7929234, 1326548

40. Leukotriene-B4 20-Monooxygenase, EC 1.14.13.30
   H+ + leukotriene B4 + NADPH + O2 => 5,12,20-TriHETE + H2O + NADP+  (cytosol)
   Evidence: PMID 10224163, 2377602, 9837935 Closed in the default model.

41. MAR00969, EC 1.14.13.30
   5(S)-HETE + H+ + NADPH + O2 => 20-hydroxy-5S-HETE + H2O + NADP+  (cytosol)
   Genes: CYP4F11 or CYP4F22 or CYP4F2 or CYP4F8 or CYP4F3
   Evidence: PMID 7929234, 1326548

42. MAR00971, EC 1.13.11.34
   5(S)-HETE + 2 H+ + O2 => 5,15-DiHETE + H2O  (cytosol)
   Genes: ALOX5
   Evidence: PMID 1326548, 7929234

43. MAR00973, EC 1.1.1.184
   5(S)-HETE + NADP+ <=> 5-oxo-ETE + H+ + NADPH  (cytosol)
   Genes: DHRS4 or CBR1 or CBR3
   Evidence: PMID 1326548, 7929234

44. MAR00976, EC 1.13.11.31
   5-oxo-ETE + 2 H+ + O2 => 5-oxo-12-HETE + H2O  (cytosol)
   Genes: ALOX12
   Evidence: PMID 7929234, 1326548 Closed in the default model.

45. Arachidonate 12-Lipoxygenase, EC 1.13.11.31
   2 5-oxo-ETE + O2 => 2 5-oxo-12-HETE  (cytosol)
   Genes: ALOX12
   Evidence: PMID 1326548, 7929234

46. MAR00963, EC 1.11.1.9
   5(S)-HPETE + 2 GSH => 5(S)-HETE + GSSG + H2O  (mitochondria)
   Genes: GPX7 or PRDX6 or GPX8 or GPX4 or GPX2 or GPX6 or GPX3 or GPX5 or GPX1

47. MAR00964, EC 1.13.11.31
   5(S)-HETE + 2 H+ + O2 => H2O + leukotriene B4  (mitochondria)
   Genes: ALOX12
   Evidence: PMID 1326548, 7929234 Closed in the default model.

48. Carbonyl Reductase (NADPH), EC 1.1.1.184
   leukotriene B4 + NADP+ <=> H+ + NADPH + 5-oxo-12-HETE  (mitochondria)
   Genes: DHRS4
   Evidence: PMID 1326548, 7929234

49. Carbonyl Reductase (NADPH), EC 1.1.1.184
   5(S)-HETE + NADP+ <=> H+ + NADPH + 5-oxo-ETE  (mitochondria)
   Genes: DHRS4
   Evidence: PMID 1326548, 7929234

50. Arachidonate 12-Lipoxygenase, EC 1.13.11.31
   O2 + 2 5-oxo-ETE => 2 5-oxo-12-HETE  (mitochondria)
   Evidence: PMID 1326548, 7929234

51. MAR00967, EC 1.13.11.31
   5(S)-HETE + 2 H+ + O2 => H2O + leukotriene B4  (endoplasmic reticulum)
   Genes: ALOX12
   Evidence: PMID 1326548, 7929234

52. MAR00981, EC 1.14.13.30
   5,12-DiHETE + H+ + NADPH + O2 => 5,12,20-TriHETE + H2O + NADP+  (cytosol)
   Genes: CYP4F11 or CYP4F22 or CYP4F2 or CYP4F8 or CYP4F3
   Evidence: PMID 9837935, 2377602, 10224163

53. MAR00983, EC 1.13.11.33
   arachidonate + O2 => 15(S)-HPETE  (cytosol)
   Genes: ALOX15 or ALOX15B Closed in the default model.

54. MAR00991, EC 1.14.14.1
   15(S)-HPETE <=> 15H-11,12-EETA  (cytosol)
   Genes: CYP3A43 or CYP2D6 or CYP3A5 or CYP2C18 or CYP2E1 or CYP2J2 or CYP19A1 or CYP1B1 or CYP2C9 or CYP2C8 or CYP1A1 or CYP1A2 or CYP4B1 or CYP2U1 or CYP3A4 or CYP3A7 or CYP2C19 or CYP2S1 or CYP4F11 or CYP4Z1 or CYP4F12 or CYP4X1 or CYP4F8 or CYP2B6 or CYP2F1 or CYP2A13 or CYP2A7 or CYP2A6

55. MAR00992, EC 1.14.14.1
   11,12,15-THETA <=> 15H-11,12-EETA + H2O  (cytosol)
   Genes: CYP3A43 or CYP2D6 or CYP3A5 or CYP2C18 or CYP2E1 or CYP2J2 or CYP19A1 or CYP1B1 or CYP2C9 or CYP2C8 or CYP1A1 or CYP1A2 or CYP4B1 or CYP2U1 or CYP3A4 or CYP3A7 or CYP2C19 or CYP2S1 or CYP4F11 or CYP4Z1 or CYP4F12 or CYP4X1 or CYP4F8 or CYP2B6 or CYP2F1 or CYP2A13 or CYP2A7 or CYP2A6

56. MAR00993, EC 1.14.14.1
   11h-14,15-EETA <=> 15(S)-HPETE  (cytosol)
   Genes: CYP3A43 or CYP2D6 or CYP3A5 or CYP2C18 or CYP2E1 or CYP2J2 or CYP19A1 or CYP1B1 or CYP2C9 or CYP2C8 or CYP1A1 or CYP1A2 or CYP4B1 or CYP2U1 or CYP3A4 or CYP3A7 or CYP2C19 or CYP2S1 or CYP4F11 or CYP4Z1 or CYP4F12 or CYP4X1 or CYP4F8 or CYP2B6 or CYP2F1 or CYP2A13 or CYP2A7 or CYP2A6

57. MAR01010, EC 1.13.11.31
   14,15-DiHETE <=> 15(S)-HPETE  (cytosol)
   Genes: ALOX12
   Evidence: PMID 10224163

58. MAR01015, EC 1.13.11.34
   15(S)-HPETE + O2 => 5,6-epoxytetraene + H2O2  (cytosol)
   Genes: ALOX5
   Evidence: PMID 9870464, 11323741 Closed in the default model.

59. MAR01020, EC 3.3.2.9, 3.3.2.10
   5,6-epoxytetraene + H2O <=> lipoxin B4  (cytosol)
   Genes: EPHX2 or EPHX1
   Evidence: PMID 11323741, 9870464

60. MAR01025, EC 3.3.2.9, 3.3.2.10
   5,6-epoxytetraene + H2O <=> lipoxin A4  (cytosol)
   Genes: EPHX2 or EPHX1
   Evidence: PMID 9870464, 11323741

61. MAR00985, EC 1.13.11.33
   arachidonate + O2 => 15(S)-HPETE  (nucleus)
   Genes: ALOX15 or ALOX15B

62. MAR01011, EC 1.13.11.31
   14,15-DiHETE <=> 15(S)-HPETE  (nucleus)
   Genes: ALOX12
   Evidence: PMID 10224163

63. MAR01016, EC 1.13.11.34
   15(S)-HPETE + O2 => 5,6-epoxytetraene + H2O2  (nucleus)
   Genes: ALOX5
   Evidence: PMID 9870464, 11323741 Closed in the default model.

64. MAR01021, EC 3.3.2.9, 3.3.2.10
   5,6-epoxytetraene + H2O <=> lipoxin B4  (nucleus)
   Genes: EPHX2 or EPHX1
   Evidence: PMID 11323741, 9870464

65. MAR01026, EC 3.3.2.9, 3.3.2.10
   5,6-epoxytetraene + H2O <=> lipoxin A4  (nucleus)
   Genes: EPHX2 or EPHX1
   Evidence: PMID 9870464, 11323741

66. MAR00986, EC 1.13.11.33
   arachidonate + O2 => 15(S)-HPETE  (endoplasmic reticulum)
   Genes: ALOX15 or ALOX15B

67. MAR01017, EC 1.13.11.34
   15(S)-HPETE + O2 => 5,6-epoxytetraene + H2O2  (endoplasmic reticulum)
   Genes: ALOX5
   Evidence: PMID 9870464, 11323741

68. MAR01022, EC 3.3.2.9, 3.3.2.10
   5,6-epoxytetraene + H2O <=> lipoxin B4  (endoplasmic reticulum)
   Genes: EPHX2 or EPHX1
   Evidence: PMID 11323741, 9870464

69. MAR01027, EC 3.3.2.9, 3.3.2.10
   5,6-epoxytetraene + H2O <=> lipoxin A4  (endoplasmic reticulum)
   Genes: EPHX2 or EPHX1
   Evidence: PMID 9870464, 11323741

70. MAR00994, EC 1.14.14.1
   11,14,15-THETA <=> 11h-14,15-EETA + H2O  (cytosol)
   Genes: CYP3A43 or CYP2D6 or CYP3A5 or CYP2C18 or CYP2E1 or CYP2J2 or CYP19A1 or CYP1B1 or CYP2C9 or CYP2C8 or CYP1A1 or CYP1A2 or CYP4B1 or CYP2U1 or CYP3A4 or CYP3A7 or CYP2C19 or CYP2S1 or CYP4F11 or CYP4Z1 or CYP4F12 or CYP4X1 or CYP4F8 or CYP2B6 or CYP2F1 or CYP2A13 or CYP2A7 or CYP2A6

71. MAR00995, EC 1.14.99.1
   arachidonate + H+ + NADPH + O2 => 15(R)-HETE + H2O + NADP+  (cytosol)
   Genes: PTGS2 or PTGS1

72. MAR00998, EC 1.13.11.34
   15(R)-HETE + O2 => (5S,6S)-epoxy-(15R)-hydroxy-ETE + H2O  (cytosol)
   Genes: ALOX5
   Evidence: PMID 11323741, 11323741, 9870464

73. MAR01002, EC 3.3.2.9, 3.3.2.10
   (5S,6S)-epoxy-(15R)-hydroxy-ETE + H2O <=> 15-epi-lipoxin A4  (cytosol)
   Genes: EPHX2 or EPHX1
   Evidence: PMID 11323741, 9870464, 11323741

74. MAR01006, EC 3.3.2.9, 3.3.2.10
   (5S,6S)-epoxy-(15R)-hydroxy-ETE + H2O <=> 15-epi-lipoxin B4  (cytosol)
   Genes: EPHX2 or EPHX1
   Evidence: PMID 11323741, 11323741, 9870464

75. MAR00997, EC 1.14.99.1
   arachidonate + H+ + NADPH + O2 => 15(R)-HETE + H2O + NADP+  (endoplasmic reticulum)
   Genes: PTGS2 or PTGS1

76. MAR01000, EC 1.13.11.34
   15(R)-HETE + O2 => (5S,6S)-epoxy-(15R)-hydroxy-ETE + H2O  (endoplasmic reticulum)
   Genes: ALOX5
   Evidence: PMID 11323741, 11323741, 9870464

77. MAR01004, EC 3.3.2.9, 3.3.2.10
   (5S,6S)-epoxy-(15R)-hydroxy-ETE + H2O <=> 15-epi-lipoxin A4  (endoplasmic reticulum)
   Genes: EPHX2 or EPHX1
   Evidence: PMID 11323741, 9870464, 11323741

78. MAR01008, EC 3.3.2.9, 3.3.2.10
   (5S,6S)-epoxy-(15R)-hydroxy-ETE + H2O <=> 15-epi-lipoxin B4  (endoplasmic reticulum)
   Genes: EPHX2 or EPHX1
   Evidence: PMID 11323741, 11323741, 9870464

79. MAR01013, EC 1.13.11.34
   14,15-DiHETE + 2 H+ + O2 => H2O + lipoxin B4  (cytosol)
   Genes: ALOX5
   Evidence: PMID 9870464, 11323741 Closed in the default model.

80. MAR01014, EC 1.13.11.34
   14,15-DiHETE + 2 H+ + O2 => H2O + lipoxin B4  (nucleus)
   Genes: ALOX5
   Evidence: PMID 9870464, 11323741

81. MAR01029, EC 1.13.11.31
   arachidonate + O2 => 12(S)-HPETE  (cytosol)
   Genes: ALOX12 Closed in the default model.

82. MAR01037, EC 1.13.11.31
   12(S)-HPETE + 2 GSH => 12(S)-HETE + GSSG + H2O  (cytosol)
   Genes: ALOX12

83. MAR01040
   12(S)-HETE + NADP+ => 12-oxoETE + H+ + NADPH  (cytosol)

84. MAR01071, EC 1.14.13.30
   12(S)-HETE + H+ + NADPH + O2 => 12,20-diHETE + H2O + NADP+  (cytosol)
   Genes: CYP4F11 or CYP4F22 or CYP4F2 or CYP4F8 or CYP4F3
   Evidence: PMID 3040745

85. MAR01073, EC 1.13.11.31
   12(S)-HETE + 2 H+ + O2 => 11,12-dihydroxy-(5E,7E,9E,14Z)-eicosatetraenoate + H2O  (cytosol)
   Genes: ALOX12

86. MAR01074, EC 1.3.1.-
   12(S)-HETE + H+ + NADH <=> 12-hetre + NAD+  (cytosol)
   Genes: PTGR1 or HSD17B12 or TECRL

87. MAR01075, EC 1.13.11.34
   12(S)-HETE + 2 H+ + O2 => H2O + leukotriene B4  (cytosol)
   Genes: ALOX5
   Evidence: PMID 9837935, 2377602, 10224163 Closed in the default model.

88. MAR01041, EC 5.4.4.-
   12(S)-HPETE <=> hepoxilin B3  (cytosol)

89. MAR01042
   H2O + hepoxilin B3 <=> trioxilin B3  (cytosol)

90. MAR01043, EC 1.11.1.9
   12(S)-HPETE <=> hepoxilin A3  (cytosol)
   Genes: GPX7 or PRDX6 or GPX8 or GPX4 or GPX2 or GPX6 or GPX3 or GPX5 or GPX1
   Evidence: PMID 9837935, 3942774, 2377602, 10224163

91. MAR01050, EC 2.5.1.18
   GSH + hepoxilin A3 <=> hepoxilin A3-c  (cytosol)
   Genes: MGST1 or GSTO2 or GSTP1 or MGST2 or GSTT2 or GSTZ1 or GSTT2B or GSTM1 or GSTM5 or GSTM3 or MGST3 or PTGES or GSTO1 or HPGDS or GSTM4 or GSTA4 or GSTA3 or GSTA5 or GSTK1 or GSTM2 or GSTA1 or GSTA2
   Evidence: PMID 9755286

92. MAR01055, EC 3.3.2.9, 3.3.2.10
   H2O + hepoxilin A3 <=> trioxilin A3  (cytosol)
   Genes: EPHX2 or EPHX1
   Evidence: PMID 3942774

93. MAR01059, EC 1.14.13.30
   H+ + hepoxilin A3 + NADPH + O2 => 20-OH-hepoxilin A3 + H2O + NADP+  (cytosol)
   Genes: CYP4F11 or CYP4F22 or CYP4F2 or CYP4F8 or CYP4F3
   Evidence: PMID 9837935, 2377602, 10224163

94. MAR01030, EC 1.13.11.31
   arachidonate + O2 => 12(S)-HPETE  (extracellular)
   Genes: ALOX12 Closed in the default model.

95. MAR01045, EC 1.11.1.9
   12(S)-HPETE <=> hepoxilin A3  (extracellular)
   Genes: GPX7 or PRDX6 or GPX8 or GPX4 or GPX2 or GPX6 or GPX3 or GPX5 or GPX1
   Evidence: PMID 9837935, 3942774, 2377602, 10224163

96. MAR01033, EC 1.13.11.31
   arachidonate + O2 => 12(S)-HPETE  (endoplasmic reticulum)
   Genes: ALOX12

97. MAR01039, EC 1.13.11.31
   12(S)-HPETE + 2 GSH => 12(S)-HETE + GSSG + H2O  (endoplasmic reticulum)
   Genes: ALOX12

98. MAR01072, EC 1.14.13.30
   12(S)-HETE + H+ + NADPH + O2 => 12,20-diHETE + H2O + NADP+  (endoplasmic reticulum)
   Genes: CYP4F11 or CYP4F22 or CYP4F2 or CYP4F8 or CYP4F3
   Evidence: PMID 3040745

99. MAR01077, EC 1.13.11.34
   12(S)-HETE + 2 H+ + O2 => H2O + leukotriene B4  (endoplasmic reticulum)
   Genes: ALOX5
   Evidence: PMID 9837935, 2377602, 10224163 Closed in the default model.

100. MAR01049, EC 1.11.1.9
   12(S)-HPETE <=> hepoxilin A3  (endoplasmic reticulum)
   Genes: GPX7 or PRDX6 or GPX8 or GPX4 or GPX2 or GPX6 or GPX3 or GPX5 or GPX1
   Evidence: PMID 9837935, 3942774, 2377602, 10224163

101. MAR01057, EC 3.3.2.9, 3.3.2.10
   H2O + hepoxilin A3 <=> trioxilin A3  (endoplasmic reticulum)
   Genes: EPHX2 or EPHX1
   Evidence: PMID 3942774

102. MAR01061, EC 1.14.13.30
   H+ + hepoxilin A3 + NADPH + O2 => 20-OH-hepoxilin A3 + H2O + NADP+  (endoplasmic reticulum)
   Genes: CYP4F11 or CYP4F22 or CYP4F2 or CYP4F8 or CYP4F3
   Evidence: PMID 9837935, 2377602, 10224163

103. MAR01062, EC 1.13.11.31
   arachidonate + O2 => 8(S)-HPETE  (cytosol)
   Genes: ALOX12

104. MAR01063, EC 1.13.11.31
   8(S)-HPETE + 2 GSH => 8(S)-HETE + GSSG + H2O  (cytosol)
   Genes: ALOX12

105. MAR01064, EC 1.13.11.31
   arachidonate + O2 => (11R)-HPETE  (cytosol)
   Genes: ALOX12

106. MAR03015, EC 3.1.2.2, 3.1.2.22
   arachidonyl-CoA + H2O => arachidonate + CoA + H+  (peroxisome)
   Genes: ACOT7 or ACOT2 or PPT1 or BAAT or ACOT4 or ACOT1 or ACOT6 or PPT2 or EGFL8
   Evidence: PMID 10092594, 6151837 Closed in the default model.

107. MAR00987, EC 1.13.11.33
   arachidonate + O2 => 15(S)-HPETE  (peroxisome)
   Genes: ALOX15 or ALOX15B

108. MAR01018, EC 1.13.11.34
   15(S)-HPETE + O2 => 5,6-epoxytetraene + H2O2  (peroxisome)
   Genes: ALOX5
   Evidence: PMID 9870464, 11323741

109. MAR01023, EC 3.3.2.9, 3.3.2.10
   5,6-epoxytetraene + H2O <=> lipoxin B4  (peroxisome)
   Genes: EPHX2 or EPHX1
   Evidence: PMID 11323741, 9870464

110. MAR01028, EC 3.3.2.9, 3.3.2.10
   5,6-epoxytetraene + H2O <=> lipoxin A4  (peroxisome)
   Genes: EPHX2 or EPHX1
   Evidence: PMID 9870464, 11323741

111. MAR00996, EC 1.14.99.1
   arachidonate + H+ + NADPH + O2 => 15(R)-HETE + H2O + NADP+  (peroxisome)
   Genes: PTGS2 or PTGS1

112. MAR00999, EC 1.13.11.34
   15(R)-HETE + O2 => (5S,6S)-epoxy-(15R)-hydroxy-ETE + H2O  (peroxisome)
   Genes: ALOX5
   Evidence: PMID 11323741, 11323741, 9870464

113. MAR01003, EC 3.3.2.9, 3.3.2.10
   (5S,6S)-epoxy-(15R)-hydroxy-ETE + H2O <=> 15-epi-lipoxin A4  (peroxisome)
   Genes: EPHX2 or EPHX1
   Evidence: PMID 11323741, 9870464, 11323741

114. MAR01007, EC 3.3.2.9, 3.3.2.10
   (5S,6S)-epoxy-(15R)-hydroxy-ETE + H2O <=> 15-epi-lipoxin B4  (peroxisome)
   Genes: EPHX2 or EPHX1
   Evidence: PMID 11323741, 11323741, 9870464

115. MAR01034, EC 1.13.11.31
   arachidonate + O2 => 12(S)-HPETE  (peroxisome)
   Genes: ALOX12

116. MAR01048, EC 1.11.1.9
   12(S)-HPETE <=> hepoxilin A3  (peroxisome)
   Genes: GPX7 or PRDX6 or GPX8 or GPX4 or GPX2 or GPX6 or GPX3 or GPX5 or GPX1
   Evidence: PMID 9837935, 3942774, 2377602, 10224163

117. MAR01054, EC 2.5.1.18
   GSH + hepoxilin A3 <=> hepoxilin A3-c  (peroxisome)
   Genes: MGST1 or GSTO2 or GSTP1 or MGST2 or GSTT2 or GSTZ1 or GSTT2B or GSTM1 or GSTM5 or GSTM3 or MGST3 or PTGES or GSTO1 or HPGDS or GSTM4 or GSTA4 or GSTA3 or GSTA5 or GSTK1 or GSTM2 or GSTA1 or GSTA2
   Evidence: PMID 9755286

118. MAR01058, EC 3.3.2.9, 3.3.2.10
   H2O + hepoxilin A3 <=> trioxilin A3  (peroxisome)
   Genes: EPHX2 or EPHX1
   Evidence: PMID 3942774

Genes: CYP3A43, CYP2D6, CYP3A5, CYP2C18, CYP2E1, CYP2J2, CYP19A1, CYP1B1, CYP2C9, CYP2C8, CYP1A1, CYP1A2, CYP4B1, CYP2U1, CYP3A4, CYP3A7, CYP2C19, CYP2S1, CYP4F11, CYP4Z1, CYP4F12, CYP4X1, CYP4F8, CYP2B6, CYP2F1, CYP2A13, CYP2A7, CYP2A6, CYP3A7-CYP3A51P, CYP4A22, CYP4A11, EPHX2, EPHX1, ALOX5, GPX7, PRDX6, GPX8, GPX4, GPX2, GPX6, GPX3, GPX5, GPX1, ALOX12, CYP4F22, CYP4F2, CYP4F3, DHRS4, CBR1, CBR3, ALOX15, ALOX15B, PTGS2, PTGS1, MGST1, GSTO2, GSTP1, MGST2, GSTT2, GSTZ1, GSTT2B, GSTM1, GSTM5, GSTM3, MGST3, PTGES, GSTO1, HPGDS, GSTM4, GSTA4, GSTA3, GSTA5, GSTK1, GSTM2, GSTA1, GSTA2, ACAA1, HSD17B10, HADHA, ACOX3, ACOT7, ACOT8, ACOT2, ECHS1, SLC27A1, HSD17B4, BAAT, HADHB, HADH, SLC27A2, SLC27A3, AASDH, ACOX1, ACSF2, SLC27A4, ACAA2, ACSF3, ACOT4, ACOT1, AMACR, PTGR1, HSD17B12, TECRL, PPT1, ACOT6, PPT2, EGFL8